Organism: Acidiphilium cryptum
Category: Metabolite Pathway / Metabolic
Propagated by homology from SMP0653487

Summary
The metabolism of 1-Acyl-sn-glycero-3-phosphoethanolamine compounds represents a tightly coordinated sequence of biosynthetic and degradative processes that connect lipid metabolism with central carbon pathways such as glycolysis. The pathway typically begins with the formation of glycerol 3-phosphate, generated through the NADPH-dependent reduction of dihydroxyacetone phosphate (DHAP) by glycerol-3-phosphate dehydrogenase, linking the lipid pathway to glycolytic intermediates. This glycerol 3-phosphate then serves as a foundational scaffold for phospholipid biosynthesis. In the first acylation step, glycerol-3-phosphate acyltransferase transfers an acyl group from a corresponding acyl-CoA (such as lauroyl-, myristoyl-, or palmitoyl-CoA) to the sn-1 position, producing a lysophosphatidic acid (LysoPA) species. A second acyl chain, typically unsaturated, is added at the sn-2 position by 1-acylglycerol-3-phosphate O-acyltransferase, forming a fully acylated phosphatidic acid (PA). This PA is then activated by CDP-diglyceride synthetase using cytidine triphosphate (CTP) to yield CDP-diacylglycerol (CDP-DG), a key intermediate in the biosynthesis of phospholipids. Through the action of phosphatidylserine synthase, L-serine is incorporated to form phosphatidylserine (PS), which is subsequently decarboxylated by phosphatidylserine decarboxylase to produce phosphatidylethanolamine (PE). This PE can then undergo N-acylation of its ethanolamine headgroup, catalyzed by phospholipase A1, which transfers an additional acyl group (often saturated) from an acyl-CoA to form 1-Acyl-sn-glycero-3-phosphoethanolamine (N-acyl-PE). At this point, the N-acyl-PE molecule may function as a membrane-associated signaling or structural lipid. However, it can also be routed back into central metabolism. Glycerophosphoryl diester phosphodiesterase hydrolyzes the compound to yield 1-acyl-sn-glycerol 3-phosphate, ethanolamine, and a proton. The liberated ethanolamine is further catabolized by ethanolamine ammonia-lyase, which converts it into acetaldehyde and ammonia. Acetaldehyde is then oxidized by acetaldehyde dehydrogenase in the presence of NAD⁺ and Coenzyme A to form acetyl-CoA, a core metabolic intermediate that feeds directly into the TCA cycle or glycolysis via the acetyl-CoA.

Pathway: 1-Acyl-sn-glycero-3-phosphoethanolamine (N-C16:0) metabolism (SMP0681306)